AGORA2 Escherichia coli P0299438 6: Glyoxylate and dicarboxylate metabolism
Organism: Escherichia coli P0299438 6
17 reactions and 24 genes.

1. Formate Dehydrogenase (FDH), EC 1.2.1.2
   Formate + NAD+ -> CO2 + NADH  (cytosol)
   Genes: ECP02994386_RS08320 or (ECP02994386_RS08310 or ECP02994386_RS08305) or ECP02994386_RS08315 or ECP02994386_RS08450 or ECP02994386_RS21590 or ECP02994386_RS21580 or ECP02994386_RS21585 or ECP02994386_RS21600

2. Glycolaldehyde dehydrogenase (GCALDDr), EC 1.2.1.21
   glycolaldehyde + H2O + NAD+ <-> glycolate + 2 H+ + NADH  (cytosol)
   Genes: ECP02994386_RS07960

3. Glycolate oxidase (GLYCTO1), EC 1.1.3.15
   glycolate + O2 -> glyoxylate + Hydrogen peroxide  (cytosol)
   Genes: ECP02994386_RS16955 and unknown gene

4. glyoxalate carboligase (GLXCL), EC 4.1.1.47
   2 glyoxylate + H+ -> 2-Hydroxy-3-oxopropanoate + CO2  (cytosol)
   Genes: ECP02994386_RS02685

5. hydroxypyruvate isomerase (HPYRI), EC 5.3.1.22
   3-hydroxypyruvate <-> 2-Hydroxy-3-oxopropanoate  (cytosol)
   Genes: ECP02994386_RS02690 or ECP02994386_RS15015

6. tartronate semialdehyde reductase irreversible (TRSAR)
   2-Hydroxy-3-oxopropanoate + H+ + NADH -> D-glycerate + NAD+  (cytosol)
   Genes: ECP02994386_RS02695 or ECP02994386_RS17725

7. tartronate semialdehyde reductase, NADP (TRSARry), EC 1.1.1.60
   2-Hydroxy-3-oxopropanoate + H+ + NADPH <-> D-glycerate + NADP+  (cytosol)
   Genes: ECP02994386_RS17725 or ECP02994386_RS02695

8. Glyoxylate synthase, reversible (GLXS), EC 2.3.3.9
   CoA + H+ + L-malate <-> Acetyl-CoA + glyoxylate + H2O  (cytosol)
   Genes: 1116041.3.3296_45.peg or 1116041.3.4371_44.peg

9. Glycolate oxidase (GLYCTO2), EC 1.1.3.15
   glycolate + Ubiquinone-8 -> glyoxylate + Ubiquinol-8  (cytosol)
   Genes: ECP02994386_RS16955 and ECP02994386_RS16945 and unknown gene

10. Glycolate oxidase (GLYCTO3), EC 1.1.3.15
   glycolate + Menaquinone 8 -> glyoxylate + Menaquinol 8  (cytosol)
   Genes: ECP02994386_RS16955 and ECP02994386_RS16945 and unknown gene

11. Glycolate oxidase (GLYCTO4), EC 1.1.3.15
   2-Demethylmenaquinone 8 + glycolate -> 2-Demethylmenaquinol 8 + glyoxylate  (cytosol)
   Genes: ECP02994386_RS16945 and ECP02994386_RS16955 and unknown gene

12. lacaldehyde reductase (S-propane-1,2-diol forming) (LCARS), EC 1.1.1.77
   H+ + (S)-lactaldehyde + NADH <-> (S)-propane-1,2-diol + NAD+  (cytosol)
   Genes: ECP02994386_RS15345

13. Phosphoglycolate Phosphatase (PGLYCP), EC 3.1.3.18
   2-phosphonatoglycolate(3-) + H2O -> glycolate + phosphate  (cytosol)
   Genes: ECP02994386_RS18720

14. (R,R)-tartrate carboxy-lyase (D-glycerate-forming), irreversible (TARCGLYLi)
   H+ + L-tartrate -> CO2 + D-glycerate  (cytosol)
   Genes: ECP02994386_RS09875 and ECP02994386_RS09875

15. L(+)-tartrate dehydratase (TARTD), EC 4.2.1.32
   L-tartrate -> H2O + Oxaloacetate  (cytosol)
   Genes: ECP02994386_RS17405 or ECP02994386_RS17400

16. tartrate dehydrogenase (TARTRDH), EC 1.1.1.93
   NAD+ + L-tartrate <-> H+ + NADH + Oxaloglycolate  (cytosol)
   Genes: ECP02994386_RS09875 and ECP02994386_RS09875

17. meso-Tartaric acid:NAD+ oxidoreductase (TARTRDH2), EC 1.1.1.93
   NAD+ + meso-Tartrate <-> H+ + NADH + Oxaloglycolate  (cytosol)
   Genes: ECP02994386_RS09875 and ECP02994386_RS09875